Fatty Acid Degradation in an organism or community that the file does not name
Subsystem of allOutput (diCenzo-GC/S_meliloti_pSymA_swapping), a genome-scale metabolic model of an organism or community that the file does not name. It holds 5 reactions and 14 genes.
The model file names no subsystems; reactions are grouped by the subsystem or pathway that their identifiers have in BiGG, VMH, KEGG or MetaCyc, so a group may be only a fragment of its pathway.

reaction | equation | compartment | EC | gene rule | PMID
rxn00178_c0: Acetyl-CoA:acetyl-CoA C-acetyltransferase | 2 Acetyl-CoA ⇌ CoA + Acetoacetyl-CoA | cytosol | 2.3.1.9 | (Annotated_BL225C.CDS.8577 or Annotated_BL225C.CDS.7301 or Annotated_BL225C.CDS.7643) or (Annotated_BL225C.CDS.13441 or Annotated_BL225C.CDS.7301 or Annotated_BL225C.CDS.7643 or Annotated_BL225C.CDS.11809 or Annotated_BL225C.CDS.10169) | -
rxn01451_c0: (S)-3-Hydroxybutanoyl-CoA:NAD+ oxidoreductase | NAD + (S)-3-Hydroxybutyryl-CoA ⇌ NADH + H+ + Acetoacetyl-CoA | cytosol | 1.1.1.211, 1.1.1.35 | (Annotated_BL225C.CDS.9206 or Annotated_BL225C.CDS.7300) and Annotated_BL225C.CDS.7300 | -
rxn02167_c0: (S)-3-Hydroxybutanoyl-CoA hydro-lyase | (S)-3-Hydroxybutyryl-CoA ⇌ H2O + Crotonyl-CoA | cytosol | 4.2.1.-, 4.2.1.17, 4.2.1.55 | (Annotated_BL225C.CDS.13395 or Annotated_BL225C.CDS.8012 or Annotated_BL225C.CDS.9238 or Annotated_BL225C.CDS.7633) or (Annotated_BL225C.CDS.10955) | -
rxn00872_c0: Butanoyl-CoA:oxygen 2-oxidoreductase | FADH2 + Crotonyl-CoA → FAD + Butyryl-CoA | cytosol | 1.3.3.6, 1.3.8.1, 1.3.99.- | Annotated_BL225C.CDS.12688 | -
rxn02345_c0: (S)-3-Hydroxybutanoyl-CoA 3-epimerase | (S)-3-Hydroxybutyryl-CoA ⇌ (R)-3-Hydroxybutanoyl-CoA | cytosol | 5.1.2.3 | Annotated_BL225C.CDS.7300 | -

Genes: Annotated_BL225C.CDS.8577, Annotated_BL225C.CDS.7301, Annotated_BL225C.CDS.7643, Annotated_BL225C.CDS.13441, Annotated_BL225C.CDS.11809, Annotated_BL225C.CDS.10169, Annotated_BL225C.CDS.12688, Annotated_BL225C.CDS.9206, Annotated_BL225C.CDS.7300, Annotated_BL225C.CDS.13395, Annotated_BL225C.CDS.8012, Annotated_BL225C.CDS.9238, Annotated_BL225C.CDS.7633, Annotated_BL225C.CDS.10955